AGORA2 Streptococcus pneumoniae 459 5: Propanoate metabolism
Organism: Streptococcus pneumoniae 459 5
3 reactions and 4 genes.

1. 2-Oxobutanoate formate lyase (OBTFL), EC 2.3.1.54
   2-Oxobutanoate + CoA => Formate + Propanoyl-CoA  (cytosol)
   Genes: CGSSP4595_RS05225 or CGSSP4595_RS04325

2. Phosphate acetyltransferase (PTA2), EC 2.3.1.8
   phosphate + Propanoyl-CoA => CoA + Propanoyl phosphate  (cytosol)
   Genes: CGSSP4595_RS08090

3. Propionate kinase (PPAKr), EC 2.7.2.1
   ADP + Propanoyl phosphate <=> ATP + Propionate  (cytosol)
   Genes: CGSSP4595_RS13055

Genes: CGSSP4595_RS05225, CGSSP4595_RS04325, CGSSP4595_RS13055, CGSSP4595_RS08090